657318.4 (emmamglass/PATHGENN): Exchange and demand reactions
Organism: Agathobacter rectalis DSM 17629
42 reactions.

Boundary reactions, extracellular, both ways: BIOT; Ca2+; Folate; L-Histidine; Mg; HYXN; Co2+; L-Lysine; PAN; Nicotinamide; Na+; L-Tryptophan; Fe2+; Pyridoxol; L-Glutamate; L-Valine; Riboflavin; Phosphate; Mn2+; L-Methionine; L-Cysteine; L-Tyrosine; Thyminose; Cl-; L-Leucine; K+; L-Isoleucine; L-Proline; L-Alanine; L-Arginine; L-Asparagine; L-Aspartate; L-Glutamine; Glycine; L-Phenylalanine; L-Serine; L-Threonine; D-Glucose.
Boundary reactions, cytosol, both ways: N2; Sulfite; Bactoprenyl diphosphate.
Boundary reactions, cytosol, leaves the system: Biomass.